all_models_refined (auz107/DS_Lab): Amino sugar and nucleotide sugar metabolism
Organism: Zea mays
7 reactions and 13 genes.
The model file names no subsystems; reactions are grouped by the subsystem or pathway that their identifiers have in BiGG, VMH, KEGG or MetaCyc, so a group may be only a fragment of its pathway.

- H2O + Chitobiose → 2 N-Acetyl-D-glucosamine in the cytosol. chitobiose N-acetylglucosaminohydrolase, encoded by LOC100280412.
- H+ + NADH + 2 Ferricytochrome b5 → NAD+ + 2 Ferrocytochrome b5 in the cytosol. NADH:ferricytochrome-b5 oxidoreductase, encoded by AC209206.3_FG.
- UDP-glucose ⇌ H2O + UDP-4-dehydro-6-deoxy-D-glucose in the cytosol. UDP-glucose 4,6-hydro-lyase (UDP-4-dehydro-6-deoxy-D-glucose-forming), encoded by LOC103646858.
- H+ + UTP + N-Acetyl-alpha-D-glucosamine 1-phosphate ⇌ Diphosphate + UDP-N-acetyl-D-glucosamine in the cytosol. UTP:N-acetyl-alpha-D-glucosamine-1-phosphate uridylyltransferase, encoded by LOC100193614 and LOC100502380.
- UDP-L-arabinose ⇌ UDP-D-xylose in the cytosol. UDP-L-arabinose 4-epimerase, encoded by LOC103646858.
- ATP + L-Arabinose ⇌ ADP + 2 H+ + beta-L-Arabinose 1-phosphate in the cytosol. ATP:L-arabinose 1-phosphotransferase, encoded by LOC100279508 or (LOC100192939 or LOC103650331 or LOC100192939 or AC234160.1_FG003 or LOC103650331 or LOC103650331) or (LOC103630392 or LOC103630392).
- UDP-glucose + Sulfite → H2O + UDP-6-sulfoquinovose in the cytosol. UDP-6-sulfo-6-deoxyglucose sulfohydrolase, encoded by GRMZM2G140614sndGRMZM2G036650 and LOC100281592 and GRMZM2G036650.